gluconeogenesis III in an organism or community that the file does not name
Subsystem of output_pathwaytools_HS (PaulineGHG/aucomana), a genome-scale metabolic model of an organism or community that the file does not name. It holds 9 reactions and 18 genes.

1. phosphopyruvate hydratase
   2-phospho-D-glycerate <=> H2O + phosphoenolpyruvate  (cytosol)
   Genes: EcHS_A2923

2. fructose-bisphosphate aldolase, class II family
   β-D-fructose 1,6-bisphosphate <=> glycerone phosphate + D-glyceraldehyde 3-phosphate  (cytosol)
   Genes: (EcHS_A3083) or (EcHS_A2233) or (EcHS_A1857)

3. triosephosphate isomerase
   D-glyceraldehyde 3-phosphate <=> glycerone phosphate  (cytosol)
   Genes: EcHS_A4150

4. glyceraldehyde-3-phosphate dehydrogenase (phosphorylating)
   D-glyceraldehyde 3-phosphate + phosphate + NAD+ <=> 3-phospho-D-glyceroyl phosphate + NADH + H+  (cytosol)
   Genes: (EcHS_A1499) or (EcHS_A1864)

5. phosphoglycerate kinase
   3-phospho-D-glycerate + ATP <=> 3-phospho-D-glyceroyl phosphate + ADP  (cytosol)
   Genes: EcHS_A3084

6. fructose-1,6-bisphosphatase
   β-D-fructose 1,6-bisphosphate + H2O => phosphate + β-D-fructofuranose 6-phosphate  (cytosol)
   Genes: (EcHS_A3088) or (EcHS_A0820) or (EcHS_A4485) or (EcHS_A4156)

7. glucose-6-phosphate isomerase
   D-glucopyranose 6-phosphate <=> β-D-fructofuranose 6-phosphate  (cytosol)
   Genes: EcHS_A4264

8. malate dehydrogenase (oxaloacetate-decarboxylating)
   (S)-malate + NAD+ <=> oxaloacetate + NADH + H+  (cytosol)
   Genes: (EcHS_A3425) or (EcHS_A0856) or (EcHS_A1564)

9. 2,3-bisphosphoglycerate-dependent phosphoglycerate mutase
   2-phospho-D-glycerate <=> 3-phospho-D-glycerate  (cytosol)
   Genes: (EcHS_A3824) or (EcHS_A0809)

Genes: EcHS_A2923, EcHS_A3083, EcHS_A2233, EcHS_A1857, EcHS_A3088, EcHS_A0820, EcHS_A4485, EcHS_A4156, EcHS_A1499, EcHS_A1864, EcHS_A3425, EcHS_A0856, EcHS_A1564, EcHS_A4264, EcHS_A3084, EcHS_A3824, EcHS_A0809, EcHS_A4150